Fatty acid oxidation in Escherichia coli KTE237
Subsystem of AGORA2 Escherichia coli KTE237, a genome-scale metabolic model of Escherichia coli KTE237, version 2.01. It holds 21 reactions and 22 genes.

1. acetyl-CoA C-acyltransferase (butanoyl-CoA) (r) (ACACT2r), EC 2.3.1.16
   Acetyl-CoA + Butanoyl-CoA ⇌ 3-Oxohexanoyl-CoA + CoA  (cytosol)
   Genes: (A199_RS11210 or WP_001551989.1 or A199_RS02270 or WP_000531924.1 or A199_RS10635) or (A199_RS02270 or WP_000656041.1 or A199_RS11210 or A199_RS08115 or A199_RS10635 or WP_000786551.1)

2. acetyl-CoA C-acyltransferase (hexanoyl-CoA) (r) (ACACT3r), EC 2.3.1.16
   Acetyl-CoA + Hexanoyl-CoA (n-C6:0CoA) ⇌ 3-Oxooctanoyl-CoA + CoA  (cytosol)
   Genes: A199_RS10635 or WP_000531924.1 or A199_RS02270 or WP_001551989.1 or A199_RS11210

3. acetyl-CoA C-acyltransferase (octanoyl-CoA) (r) (ACACT4r), EC 2.3.1.16
   Acetyl-CoA + Octanoyl-CoA (n-C8:0CoA) ⇌ 3-Oxodecanoyl-CoA + CoA  (cytosol)
   Genes: A199_RS10635 or WP_000531924.1 or A199_RS02270 or WP_001551989.1 or A199_RS11210

4. acetyl-CoA C-acyltransferase (decanoyl-CoA) (r) (ACACT5r), EC 2.3.1.16
   Acetyl-CoA + Decanoyl-CoA (n-C10:0CoA) ⇌ 3-Oxododecanoyl-CoA + CoA  (cytosol)
   Genes: A199_RS02270 or WP_000531924.1 or A199_RS11210 or WP_001551989.1 or A199_RS10635

5. acetyl-CoA C-acyltransferase (dodecanoyl-CoA) (r) (ACACT6r), EC 2.3.1.16
   Acetyl-CoA + Dodecanoyl-CoA (n-C12:0CoA) ⇌ 3-Oxotetradecanoyl-CoA + CoA  (cytosol)
   Genes: A199_RS10635 or WP_001551989.1 or A199_RS11210 or WP_000531924.1 or A199_RS02270

6. acetyl-CoA C-acyltransferase (tetradecanoyl-CoA) (r) (ACACT7r), EC 2.3.1.16
   Acetyl-CoA + Tetradecanoyl-CoA (n-C14:0CoA) ⇌ 3-oxopalmitoyl-CoA(4-) + CoA  (cytosol)
   Genes: A199_RS10635 or WP_000531924.1 or A199_RS02270 or WP_001551989.1 or A199_RS11210

7. O-Acylcarnitine acylhydrolase (ACAH)
   H2O + O-Acylcarnitine ⇌ R total + L-Carnitine + H+  (cytosol)
   Genes: A199_RS20125 or WP_000815435.1

8. crotonobetainyl-CoA: carnitine CoA transferase (CRNCBCT), EC 2.8.3.21
   L-Carnitine + crotonobetainyl-CoA ⇌ L-Carnitinyl-CoA + crotonobetaine  (cytosol)
   Genes: A199_RS23520

9. Butyrobetainyl-CoA conversion to crotonobetainyl-CoA (BBTCOAOX)
   gamma-butyrobetainyl-CoA + NAD+ ⇌ crotonobetainyl-CoA + H+ + NADH  (cytosol)

10. Acylcoa Hydrolase, Cis, Cis-11, 14-Eicosadienoyl Coenzyme A (CE4843HYDc)
   cis,cis-11,14-eicosadienoyl-CoA + H2O → CoA + Cis,Cis-11,14-Eicosadienoic Acid + H+  (cytosol)
   Genes: A199_RS11580 or A199_RS21975 or WP_001550703.1

11. (13Z,16Z)-Docosadi-13,16-enoyl-CoA hydrolase (DCOAH)
   (13Z,16Z)-Docosadi-13,16-enoyl-CoA + H2O ⇌ CoA + 13,16-Docosadienoic acid + 2 H+  (cytosol)
   Genes: A199_RS11580 or WP_001550703.1 or A199_RS21975

12. fatty-acyl-ACP hydrolase (FA80ACPHi), EC 3.1.2.21
   H2O + Octanoyl-ACP (n-C8:0ACP) → acyl carrier protein + H+ + octanoate (n-C8:0)  (cytosol)
   Genes: WP_001550703.1 or A199_RS21975 or A199_RS11580

13. Acetyl Coenzyme A Acp Transacylase (ACOATA), EC 2.3.1.38
   acyl carrier protein + Acetyl-CoA ⇌ Acetyl-ACP + CoA  (cytosol)
   Genes: A199_RS17835 and A199_RS17855

14. fatty-acyl-ACP hydrolase (FAACPH)
   Decanoyl-ACP (n-C10:0ACP) + H2O ⇌ acyl carrier protein + caprate + H+  (cytosol)
   Genes: A199_RS21975 or WP_001550703.1 or A199_RS11580

15. Malonyl Coenzyme A-Acp Transacylase (MCOATA), EC 2.3.1.85
   acyl carrier protein + Malonyl-CoA ⇌ CoA + Malonyl-[acyl-carrier protein]  (cytosol)
   Genes: A199_RS17850

16. (3S)-3-Hydroxyacyl-CoA:NAD+ oxidoreductase (HACLCOAOR)
   (S)-3-Hydroxyacyl-CoA + NAD+ ⇌ 3-Oxoacyl-CoA + H+ + NADH  (cytosol)
   Genes: A199_RS10640 or A199_RS02265

17. Palmitoyl Coenzyme A Hydrolase (HMR_0366), EC 3.1.2.2
   clupanodonyl CoA + H2O → clupanodonic acid + CoA + H+  (cytosol)
   Genes: A199_RS21975 or WP_001550703.1 or A199_RS11580

18. Palmitoyl Coenzyme A Hydrolase (HMR_0382), EC 3.1.2.2
   11Z,14Z,17Z-Eicosatrienoyl Coenzyme A + H2O → 11,14,17-Eicosatrienoic acid + CoA + H+  (cytosol)
   Genes: A199_RS11580 or WP_001550703.1 or A199_RS21975

19. Palmitoyl Coenzyme A Hydrolase (HMR_0414), EC 3.1.2.2
   adrenyl coenzyme A + H2O → adrenic acid + CoA + H+  (cytosol)
   Genes: A199_RS11580 or WP_001550703.1 or A199_RS21975

20. Palmitoyl-CoA:retinol O-acyltransferase (PCOAAT)
   O2 + Palmitoyl-CoA (n-C16:0CoA) + All-trans-Retinol → Retinyl Palmitate + CoA + H2O  (cytosol)
   Genes: A199_RS10855 or WP_000086716.1

21. (5-Glutamyl)-Peptide:Amino-Acid 5-Glutamyltransferase Arachidonic Acid Metabolism (r0641), EC 3.4.19.14
   H2O + leukotriene C4(2-) ⇌ L-glutamate + Leukotriene D4  (cytosol)
   Genes: WP_000513768.1

Genes: A199_RS11210, WP_001551989.1, A199_RS02270, WP_000531924.1, A199_RS10635, WP_000656041.1, A199_RS08115, WP_000786551.1, A199_RS20125, WP_000815435.1, A199_RS17835, A199_RS17855, A199_RS11580, A199_RS21975, WP_001550703.1, A199_RS23520, A199_RS10640, A199_RS02265, A199_RS17850, A199_RS10855, WP_000086716.1, WP_000513768.1